EMBL GEMs Oceanobacillus caeni HM6: Histidine metabolism
Organism: Oceanobacillus caeni HM6
9 reactions and 10 genes.
The model file names no subsystems; reactions are grouped by the subsystem or pathway that their identifiers have in BiGG, VMH, KEGG or MetaCyc, so a group may be only a fragment of its pathway.

1. Allantoate amidinohydrolase  reversible, EC 3.5.3.4
   Allantoate + H2O ⇌ (-)-Ureidoglycolate + Urea  (cytosol)
   Genes: WP_060669320.1

2. Histidinol-phosphatase, EC 3.1.3.15
   H2O + L-Histidinol phosphate → L-Histidinol + Phosphate  (cytosol)
   Genes: WP_047184949.1

3. Histidinol dehydrogenase, EC 1.1.1.23
   H2O + L-Histidinol + 2 NAD+ → 3 H+ + L-Histidine + 2 NADH  (cytosol)
   Genes: WP_060667819.1

4. 1-(5-phosphoribosyl)-5-[(5-phosphoribosylamino)methylideneamino)imidazole-4-carboxamide isomerase, EC 5.3.1.16
   1-(5-Phosphoribosyl)-5-[(5-phosphoribosylamino)methylideneamino]imidazole-4-carboxamide ⇌ 5-[(5-phospho-1-deoxyribulos-1-ylamino)methylideneamino]-1-(5-phosphoribosyl)imidazole-4-carboxamide  (cytosol)
   Genes: WP_047184943.1

5. Imidazole-glycerol-3-phosphate synthase, EC 4.1.3.-
   L-Glutamine + 5-[(5-phospho-1-deoxyribulos-1-ylamino)methylideneamino]-1-(5-phosphoribosyl)imidazole-4-carboxamide → 5-Amino-1-(5-Phospho-D-ribosyl)imidazole-4-carboxamide + D-erythro-1-(Imidazol-4-yl)glycerol 3-phosphate + L-Glutamate + H+  (cytosol)
   Genes: WP_060667816.1 and WP_060667817.1

6. Imidazoleglycerol-phosphate dehydratase, EC 4.2.1.19
   D-erythro-1-(Imidazol-4-yl)glycerol 3-phosphate → H2O + 3-(Imidazol-4-yl)-2-oxopropyl phosphate  (cytosol)
   Genes: WP_060667818.1

7. Phosphoribosylpyrophosphate synthetase, EC 2.7.6.1
   ATP + Alpha-D-Ribose 5-phosphate ⇌ AMP + H+ + 5-Phospho-alpha-D-ribose 1-diphosphate  (cytosol)
   Genes: WP_060668390.1

8. ATP phosphoribosyltransferase, EC 2.4.2.17
   ATP + 5-Phospho-alpha-D-ribose 1-diphosphate → Diphosphate + 1-(5-Phosphoribosyl)-ATP  (cytosol)
   Genes: WP_047184947.1

9. Phosphoribosyl-ATP pyrophosphatase, EC 3.6.1.31
   H2O + 1-(5-Phosphoribosyl)-ATP → H+ + Diphosphate + 1-(5-Phosphoribosyl)-AMP  (cytosol)
   Genes: WP_060667842.1